A KEGG organism pathway
Organism: Ralstonia pickettii 12J (Prokaryotes > Bacteria > Betaproteobacteria > Ralstonia) (part 9 of 9)
Projected from a reference pathway through KEGG orthologs, so not all of it need apply to this organism.

Further reactions:
- (R)-S-Lactoylglutathione <=> (R)-Lactate. (R)-S-Lactoylglutathione + H2O <=> Glutathione + (R)-Lactate (R01736, EC 3.1.2.6). Catalysed by hydroxyacylglutathione hydrolase: Rpic_2039, Rpic_2530, Rpic_3466.
- 2-Keto-D-gluconic acid <=> D-Gluconic acid. D-Gluconic acid + NADP+ <=> 2-Keto-D-gluconic acid + NADPH + H+ (R01739, EC 1.1.1.215). Catalysed by glyoxylate/hydroxypyruvate/2-ketogluconate reductase: Rpic_0692, Rpic_0899.
- O-Acetyl-L-homoserine <=> L-Homoserine. Acetyl-CoA + L-Homoserine <=> CoA + O-Acetyl-L-homoserine (R01776, EC 2.3.1.31). Catalysed by homoserine O-acetyltransferase/O-succinyltransferase: Rpic_3723.
- O-Acetyl-L-homoserine <=> L-Homocysteine. O-Acetyl-L-homoserine + Thiosulfate + Thioredoxin + H+ <=> L-Homocysteine + Sulfite + Thioredoxin disulfide + Acetate (R02026). Catalysed by O-acetylhomoserine (thiol)-lyase: Rpic_1991, Rpic_4877.
- Imidazole-4-acetaldehyde <=> Imidazole-4-acetate. Imidazole-4-acetaldehyde + NAD+ + H2O <=> Imidazole-4-acetate + NADH + H+ (R04065, EC 1.2.1.3). Catalysed by aldehyde dehydrogenase (NAD+): Rpic_1338, Rpic_2566.
- N-Methylhistamine <=> Methylimidazole acetaldehyde. N-Methylhistamine + H2O + Oxygen <=> Methylimidazole acetaldehyde + Ammonia + Hydrogen peroxide (R04674, EC 1.4.3.4). Catalysed by monoamine oxidase: Rpic_4331.
- Nicotinamide-beta-riboside <=> Nicotinamide D-ribonucleotide. Nicotinamide D-ribonucleotide + H2O <=> Nicotinamide-beta-riboside + Orthophosphate (R02323, EC 3.1.3.5). Catalysed by 5'/3'-nucleotidase: Rpic_1048.
- Nicotinamide D-ribonucleotide <=> NAD+. ATP + Nicotinamide D-ribonucleotide <=> Diphosphate + NAD+ (R00137, EC 2.7.7.18). Catalysed by nicotinate-nucleotide adenylyltransferase: Rpic_2391.
- Nicotinamide D-ribonucleotide <=> Nicotinate D-ribonucleotide. Nicotinamide D-ribonucleotide + H2O <=> Nicotinate D-ribonucleotide + Ammonia (R02322, EC 3.5.1.42). Catalysed by nicotinamide-nucleotide amidase: Rpic_3016.
- 2,4-Diketo-3-deoxy-L-fuconate <=> (S)-Lactate. 2,4-Diketo-3-deoxy-L-fuconate + H2O <=> (S)-Lactate + Pyruvate (R10691, EC 3.7.1.26). Catalysed by 2,4-didehydro-3-deoxy-L-rhamnonate hydrolase: Rpic_4018.
- Deoxyuridine <=> dUMP. dUMP + H2O <=> Deoxyuridine + Orthophosphate (R02102, EC 3.1.3.5). Catalysed by 5'/3'-nucleotidase: Rpic_1048.
- Deoxyuridine <=> Uracil. Deoxyuridine + Orthophosphate <=> Uracil + 2-Deoxy-D-ribose 1-phosphate (R02484, EC 2.4.2.4). Catalysed by thymidine phosphorylase: Rpic_1709, Rpic_4378.
- (R)-Lactaldehyde <=> Methylglyoxal. (R)-Lactaldehyde + NAD+ <=> Methylglyoxal + NADH + H+ (R02527, EC 1.1.1.79). Catalysed by glyoxylate/hydroxypyruvate reductase: Rpic_0115.
- (R)-S-Lactoylglutathione <=> Methylglyoxal. (R)-S-Lactoylglutathione <=> Glutathione + Methylglyoxal (R02530, EC 4.4.1.5). Catalysed by lactoylglutathione lyase: Rpic_0396, Rpic_2532.
- beta-D-Fructose 6-phosphate <=> alpha-D-Glucose 6-phosphate. alpha-D-Glucose 6-phosphate <=> beta-D-Fructose 6-phosphate (R02740, EC 5.3.1.9). Catalysed by glucose-6-phosphate isomerase: Rpic_1861.
- 2-Deoxy-D-ribose 5-phosphate <=> Deoxyribose. 2-Deoxy-D-ribose 5-phosphate + ADP <=> Deoxyribose + ATP (R02750, EC 2.7.1.15). Catalysed by ribokinase: Rpic_0878.
- 3-Oxoacyl-[acyl-carrier protein] <=> (3R)-3-Hydroxyacyl-[acyl-carrier protein]. (3R)-3-Hydroxyacyl-[acyl-carrier protein] + NADP+ <=> 3-Oxoacyl-[acyl-carrier protein] + NADPH + H+ (R02767, EC 1.1.1.100). Catalysed by 3-oxoacyl-[acyl-carrier protein] reductase: Rpic_0416, Rpic_0917, Rpic_1138, Rpic_2383, Rpic_2567, Rpic_3842, Rpic_4773, Rpic_4824.
- (3R)-3-Hydroxyacyl-[acyl-carrier protein] <=> trans-2,3-Dehydroacyl-[acyl-carrier protein]. (3R)-3-Hydroxyacyl-[acyl-carrier protein] <=> trans-2,3-Dehydroacyl-[acyl-carrier protein] + H2O (R10208, EC 4.2.1.59). Catalysed by 3-hydroxyacyl-[acyl-carrier-protein] dehydratase: Rpic_1289.
- UDP-N-acetylmuramoyl-L-alanine <=> UDP-N-acetylmuramoyl-L-alanyl-D-glutamate. ATP + UDP-N-acetylmuramoyl-L-alanine + D-Glutamate <=> ADP + Orthophosphate + UDP-N-acetylmuramoyl-L-alanyl-D-glutamate (R02783, EC 6.3.2.9). Catalysed by UDP-N-acetylmuramoylalanine--D-glutamate ligase: Rpic_3091.
- UDP-N-acetylmuramoyl-L-alanyl-gamma-D-glutamyl-L-lysine <=> UDPMurNAc(oyl-L-Ala-D-gamma-Glu-L-Lys-D-Ala-D-Ala). ATP + UDP-N-acetylmuramoyl-L-alanyl-gamma-D-glutamyl-L-lysine + D-Alanyl-D-alanine <=> ADP + Orthophosphate + UDPMurNAc(oyl-L-Ala-D-gamma-Glu-L-Lys-D-Ala-D-Ala) (R04573, EC 6.3.2.10). Catalysed by UDP-N-acetylmuramoyl-tripeptide--D-alanyl-D-alanine ligase: Rpic_3093.
- UDPMurNAc(oyl-L-Ala-D-gamma-Glu-L-Lys-D-Ala-D-Ala) <=> MurAc(oyl-L-Ala-D-gamma-Glu-L-Lys-D-Ala-D-Ala)-diphospho-undecaprenol. UDPMurNAc(oyl-L-Ala-D-gamma-Glu-L-Lys-D-Ala-D-Ala) + di-trans,poly-cis-Undecaprenyl phosphate <=> UMP + MurAc(oyl-L-Ala-D-gamma-Glu-L-Lys-D-Ala-D-Ala)-diphospho-undecaprenol (R05629, EC 2.7.8.13). Catalysed by phospho-N-acetylmuramoyl-pentapeptide-transferase: Rpic_3092.
- MurAc(oyl-L-Ala-D-gamma-Glu-L-Lys-D-Ala-D-Ala)-diphospho-undecaprenol <=> Undecaprenyl-diphospho-N-acetylmuramoyl-(N-acetylglucosamine)-L-alanyl-gamma-D-glutamyl-L-lysyl-D-alanyl-D-alanine. MurAc(oyl-L-Ala-D-gamma-Glu-L-Lys-D-Ala-D-Ala)-diphospho-undecaprenol + UDP-N-acetyl-alpha-D-glucosamine <=> Undecaprenyl-diphospho-N-acetylmuramoyl-(N-acetylglucosamine)-L-alanyl-gamma-D-glutamyl-L-lysyl-D-alanyl-D-alanine + UDP (R05662, EC 2.4.1.227). Catalysed by UDP-N-acetylglucosamine--N-acetylmuramyl-(pentapeptide) pyrophosphoryl-undecaprenol N-acetylglucosamine transferase: Rpic_3089.
- XTP <=> Xanthosine 5'-phosphate. XTP + H2O <=> Xanthosine 5'-phosphate + Diphosphate (R02720, EC 3.6.1.66). Catalysed by XTP/dITP diphosphohydrolase: Rpic_2281.
- 5-Hydroxyindoleacetaldehyde <=> Serotonin. Serotonin + H2O + Oxygen <=> 5-Hydroxyindoleacetaldehyde + Ammonia + Hydrogen peroxide (R02908, EC 1.4.3.4). Catalysed by monoamine oxidase: Rpic_4331.
- Pantetheine <=> Pantetheine 4'-phosphate. ATP + Pantetheine <=> ADP + Pantetheine 4'-phosphate (R02971, EC 2.7.1.33). Catalysed by type III pantothenate kinase: Rpic_0166.
- UDP-N-acetylmuramoyl-L-alanine <=> UDP-N-acetylmuramate. ATP + UDP-N-acetylmuramate + L-Alanine <=> ADP + Orthophosphate + UDP-N-acetylmuramoyl-L-alanine (R03193, EC 6.3.2.8). Catalysed by UDP-N-acetylmuramate--alanine ligase: Rpic_3088.
- 4-Trimethylammoniobutanal <=> 4-Trimethylammoniobutanoate. 4-Trimethylammoniobutanal + NAD+ + H2O <=> 4-Trimethylammoniobutanoate + NADH + H+ (R03283, EC 1.2.1.3). Catalysed by aldehyde dehydrogenase (NAD+): Rpic_1338, Rpic_2566.
- 2-Carboxy-2,5-dihydro-5-oxofuran-2-acetate <=> 3-Carboxy-cis,cis-muconate (R03307, EC 5.5.1.2). Catalysed by 3-carboxy-cis,cis-muconate cycloisomerase: Rpic_2456.
- 3-Carboxy-cis,cis-muconate <=> 3,4-Dihydroxybenzoate. 3,4-Dihydroxybenzoate + Oxygen <=> 3-Carboxy-cis,cis-muconate (R01631, EC 1.13.11.3). Catalysed by protocatechuate 3,4-dioxygenase, alpha subunit: Rpic_1319; protocatechuate 3,4-dioxygenase, beta subunit: Rpic_1318.
- 2-Carboxy-2,5-dihydro-5-oxofuran-2-acetate <=> 2-Oxo-2,3-dihydrofuran-5-acetate. 2-Carboxy-2,5-dihydro-5-oxofuran-2-acetate <=> 2-Oxo-2,3-dihydrofuran-5-acetate + CO2 (R03470, EC 4.1.1.44). Catalysed by 4-carboxymuconolactone decarboxylase: Rpic_1334, Rpic_2454, Rpic_2477, Rpic_3905.
- 2',3'-Cyclic AMP <=> 3'-AMP. 2',3'-Cyclic AMP + H2O <=> 3'-AMP (R03537, EC 3.1.4.16). Catalysed by 2',3'-cyclic-nucleotide 2'-phosphodiesterase / 3'-nucleotidase: Rpic_3560.
- 3'-AMP <=> Adenosine. 3'-AMP + H2O <=> Adenosine + Orthophosphate (R01562, EC 3.1.3.6). Catalysed by 2',3'-cyclic-nucleotide 2'-phosphodiesterase / 3'-nucleotidase: Rpic_3560; 5'/3'-nucleotidase: Rpic_1048.
- 2',3'-Cyclic UMP <=> 3'-UMP. 2',3'-Cyclic UMP + H2O <=> 3'-UMP (R03538, EC 3.1.4.16). Catalysed by 2',3'-cyclic-nucleotide 2'-phosphodiesterase / 3'-nucleotidase: Rpic_3560.
- 3'-UMP <=> Uridine. 3'-UMP + H2O <=> Uridine + Orthophosphate (R01877, EC 3.1.3.6). Catalysed by 2',3'-cyclic-nucleotide 2'-phosphodiesterase / 3'-nucleotidase: Rpic_3560; 5'/3'-nucleotidase: Rpic_1048.
- Cyanate <=> Carbamate. Cyanate + H+ + HCO3- <=> CO2 + Carbamate (R03546, EC 4.2.1.104). Catalysed by cyanate lyase: Rpic_4911.
- Carbamate <=> Carbamoyl phosphate. ATP + Carbamate <=> ADP + Carbamoyl phosphate (R01395, EC 6.3.5.5). Catalysed by carbamoyl-phosphate synthase large subunit: Rpic_2034; carbamoyl-phosphate synthase small subunit: Rpic_2036.
- Glutaminyl-tRNA <=> L-Glutamine. ATP + L-Glutamine + tRNA(Gln) <=> AMP + Diphosphate + Glutaminyl-tRNA (R03652, EC 6.1.1.18). Catalysed by glutaminyl-tRNA synthetase: Rpic_0737.
- Aminoacetone <=> Methylglyoxal. Aminoacetone + H2O + Oxygen <=> Methylglyoxal + Ammonia + Hydrogen peroxide (R02529, EC 1.4.3.4). Catalysed by monoamine oxidase: Rpic_4331.
- Phylloquinone <=> Phylloquinol. Phylloquinone + NADH + H+ <=> Phylloquinol + NAD+ (R03816, EC 1.6.5.2). Catalysed by NAD(P)H dehydrogenase (quinone): Rpic_3903; NAD(P)H dehydrogenase (quinone): Rpic_1995, Rpic_2405.
- Glutaminyl-tRNA <=> L-Glutamyl-tRNA(Gln). Glutaminyl-tRNA + L-Glutamate + Orthophosphate + ADP <=> L-Glutamyl-tRNA(Gln) + L-Glutamine + ATP + H2O (R03905, EC 6.3.5.7). Catalysed by aspartyl-tRNA(Asn)/glutamyl-tRNA(Gln) amidotransferase subunit A: Rpic_0511, Rpic_3692; aspartyl-tRNA(Asn)/glutamyl-tRNA(Gln) amidotransferase subunit B: Rpic_3695; aspartyl-tRNA(Asn)/glutamyl-tRNA(Gln) amidotransferase subunit C: Rpic_3691.
- 2',3'-Cyclic CMP <=> 3'-CMP. 2',3'-Cyclic CMP + H2O <=> 3'-CMP (R03929, EC 3.1.4.16). Catalysed by 2',3'-cyclic-nucleotide 2'-phosphodiesterase / 3'-nucleotidase: Rpic_3560.
- 3'-CMP <=> Cytidine. 3'-CMP + H2O <=> Cytidine + Orthophosphate (R02370, EC 3.1.3.6). Catalysed by 2',3'-cyclic-nucleotide 2'-phosphodiesterase / 3'-nucleotidase: Rpic_3560; 5'/3'-nucleotidase: Rpic_1048.
- Chloranil <=> Tetrachlorohydroquinone. Tetrachlorohydroquinone + NAD+ <=> Chloranil + NADH + H+ (R11585, EC 1.1.1.404). Catalysed by tetrachlorobenzoquinone reductase: Rpic_4500.
- 3-Hydroxyisovaleryl-CoA <=> 3-Methylcrotonyl-CoA. 3-Hydroxyisovaleryl-CoA <=> 3-Methylcrotonyl-CoA + H2O (R04137, EC 4.2.1.17). Catalysed by enoyl-CoA hydratase: Rpic_3114; 3-hydroxyacyl-CoA dehydrogenase / enoyl-CoA hydratase / 3-hydroxybutyryl-CoA epimerase: Rpic_4929.
- (2S,3S)-3-Hydroxy-2-methylbutanoyl-CoA <=> 2-Methylacetoacetyl-CoA. (2S,3S)-3-Hydroxy-2-methylbutanoyl-CoA + NAD+ <=> 2-Methylacetoacetyl-CoA + NADH + H+ (R04203, EC 1.1.1.35). Catalysed by 3-hydroxyacyl-CoA dehydrogenase / enoyl-CoA hydratase / 3-hydroxybutyryl-CoA epimerase: Rpic_4929.
- (2S,3S)-3-Hydroxy-2-methylbutanoyl-CoA <=> 2-Methylbut-2-enoyl-CoA. (2S,3S)-3-Hydroxy-2-methylbutanoyl-CoA <=> 2-Methylbut-2-enoyl-CoA + H2O (R04204, EC 4.2.1.17). Catalysed by enoyl-CoA hydratase: Rpic_3114; 3-hydroxyacyl-CoA dehydrogenase / enoyl-CoA hydratase / 3-hydroxybutyryl-CoA epimerase: Rpic_4929.
- 2-Methylbut-2-enoyl-CoA <=> (S)-2-Methylbutanoyl-CoA. (S)-2-Methylbutanoyl-CoA + Acceptor <=> 2-Methylbut-2-enoyl-CoA + Reduced acceptor (R03172, EC 1.3.8.1, 1.3.8.7). Catalysed by butyryl-CoA dehydrogenase: Rpic_0124; acyl-CoA dehydrogenase: Rpic_0104, Rpic_2177, Rpic_2632.
- O-1-Alk-1-enyl-2-acyl-sn-glycero-3-phosphoethanolamine <=> 1-Alkenyl-2-acylglycerol. O-1-Alk-1-enyl-2-acyl-sn-glycero-3-phosphoethanolamine + H2O <=> 1-Alkenyl-2-acylglycerol + Ethanolamine phosphate (R07381, EC 3.1.4.3). Catalysed by phospholipase C: Rpic_0175, Rpic_3050, Rpic_4613.
- 3-(3-Hydroxyphenyl)propanoic acid <=> 3-(2,3-Dihydroxyphenyl)propanoate. 3-(3-Hydroxyphenyl)propanoic acid + Oxygen + NADH + H+ <=> 3-(2,3-Dihydroxyphenyl)propanoate + H2O + NAD+ (R06786, EC 1.14.13.127). Catalysed by 3-(3-hydroxy-phenyl)propionate hydroxylase: Rpic_4529.
- 5-Hydroxyindoleacetaldehyde <=> 5-Hydroxyindoleacetate. 5-Hydroxyindoleacetaldehyde + NAD+ + H2O <=> 5-Hydroxyindoleacetate + H+ + NADH (R04903, EC 1.2.1.3). Catalysed by aldehyde dehydrogenase (NAD+): Rpic_1338, Rpic_2566.
- 5-Hydroxykynurenamine <=> 4,6-Dihydroxyquinoline. 5-Hydroxykynurenamine + H2O + Oxygen <=> 4,6-Dihydroxyquinoline + Ammonia + Hydrogen peroxide + H2O (R04908, EC 1.4.3.4). Catalysed by monoamine oxidase: Rpic_4331.
- L-Selenocystathionine <=> Selenohomocysteine. L-Selenocystathionine + H2O <=> Selenohomocysteine + Ammonia + Pyruvate (R04941, EC 4.4.1.13). Catalysed by cysteine-S-conjugate beta-lyase: Rpic_1908.
- Selenohomocysteine <=> L-Selenomethionine. Selenohomocysteine + 5-Methyltetrahydropteroyltri-L-glutamate <=> L-Selenomethionine + Tetrahydropteroyltri-L-glutamate (R09365, EC 2.1.1.13, 2.1.1.14). Catalysed by 5-methyltetrahydrofolate--homocysteine methyltransferase: Rpic_0147, Rpic_0149; 5-methyltetrahydropteroyltriglutamate--homocysteine methyltransferase: Rpic_4542.
- L-Selenomethionine <=> Selenomethionyl-tRNA(Met). ATP + L-Selenomethionine + tRNA(Met) <=> AMP + Diphosphate + Selenomethionyl-tRNA(Met) (R04773, EC 6.1.1.10). Catalysed by methionyl-tRNA synthetase: Rpic_2594.
- 2',3'-Cyclic GMP <=> Guanosine 3'-phosphate. 2',3'-Cyclic GMP + H2O <=> Guanosine 3'-phosphate (R05135, EC 3.1.4.16). Catalysed by 2',3'-cyclic-nucleotide 2'-phosphodiesterase / 3'-nucleotidase: Rpic_3560.
- Guanosine 3'-phosphate <=> Guanosine. Guanosine 3'-phosphate + H2O <=> Guanosine + Orthophosphate (R02148, EC 3.1.3.6). Catalysed by 2',3'-cyclic-nucleotide 2'-phosphodiesterase / 3'-nucleotidase: Rpic_3560; 5'/3'-nucleotidase: Rpic_1048.
- Ethanol <=> Acetaldehyde. Ethanol + 2 Ferricytochrome c <=> 2 Ferrocytochrome c + Acetaldehyde + 2 H+ (R05198, EC 1.1.2.8). Catalysed by alcohol dehydrogenase (cytochrome c): Rpic_2494.
- trans-3-Chloroacrylic acid <=> trans-3-Chloroallyl aldehyde. trans-3-Chloroallyl aldehyde + H2O <=> trans-3-Chloroacrylic acid + 2 H+ (R05237, EC 1.2.1.3). Catalysed by aldehyde dehydrogenase (NAD+): Rpic_1338, Rpic_2566.
- trans-3-Chloroallyl aldehyde <=> trans-3-Chloro-2-propene-1-ol. trans-3-Chloro-2-propene-1-ol + NAD+ <=> trans-3-Chloroallyl aldehyde + NADH + H+ (R05233, EC 1.1.1.1). Catalysed by S-(hydroxymethyl)glutathione dehydrogenase / alcohol dehydrogenase: Rpic_0535; alcohol dehydrogenase, propanol-preferring: Rpic_4437.
- cis-3-Chloroacrylic acid <=> cis-3-Chloroallyl aldehyde. cis-3-Chloroallyl aldehyde + H2O <=> cis-3-Chloroacrylic acid + 2 H+ (R05238, EC 1.2.1.3). Catalysed by aldehyde dehydrogenase (NAD+): Rpic_1338, Rpic_2566.
- cis-3-Chloroallyl aldehyde <=> cis-3-Chloro-2-propene-1-ol. cis-3-Chloro-2-propene-1-ol + NAD+ <=> cis-3-Chloroallyl aldehyde + NADH + H+ (R05234, EC 1.1.1.1). Catalysed by S-(hydroxymethyl)glutathione dehydrogenase / alcohol dehydrogenase: Rpic_0535; alcohol dehydrogenase, propanol-preferring: Rpic_4437.
- Chloroacetic acid <=> Chloroacetaldehyde. Chloroacetaldehyde + NAD+ + H2O <=> Chloroacetic acid + NADH + H+ (R05286, EC 1.2.1.3). Catalysed by aldehyde dehydrogenase (NAD+): Rpic_1338, Rpic_2566.
- Chloroacetaldehyde <=> 2-Chloroethanol. 2-Chloroethanol + 2 Ferricytochrome c <=> Chloroacetaldehyde + 2 Ferrocytochrome c + 2 H+ (R05285, EC 1.1.2.8). Catalysed by alcohol dehydrogenase (cytochrome c): Rpic_2494.
- Chloroacetic acid <=> Glycolate. Chloroacetic acid + H2O <=> Glycolate + Hydrochloric acid (R05287, EC 3.8.1.2, 3.8.1.3). Catalysed by 2-haloacid dehalogenase: Rpic_1235; haloacetate dehalogenase: Rpic_0098.
- Adipyl-CoA <=> 5-Carboxy-2-pentenoyl-CoA. Adipyl-CoA + FAD <=> 5-Carboxy-2-pentenoyl-CoA + FADH2 (R06943, EC 1.3.99.-). Catalysed by acyl-CoA dehydrogenase: Rpic_4539.
- cis-2-Chloro-4-carboxymethylenebut-2-en-1,4-olide <=> 2-Chloromaleylacetate. cis-2-Chloro-4-carboxymethylenebut-2-en-1,4-olide + H2O <=> 2-Chloromaleylacetate (R05511, EC 3.1.1.45). Catalysed by carboxymethylenebutenolidase: Rpic_2433, Rpic_4117.
- 4-Chlorocatechol <=> 5-Chloro-2-hydroxymuconic semialdehyde. 4-Chlorocatechol + Oxygen <=> 5-Chloro-2-hydroxymuconic semialdehyde (R05406, EC 1.13.11.2). Catalysed by catechol 2,3-dioxygenase: Rpic_4624.
- D-Galactarate <=> 5-Dehydro-4-deoxy-D-glucarate. D-Galactarate <=> 5-Dehydro-4-deoxy-D-glucarate + H2O (R05608, EC 4.2.1.42). Catalysed by galactarate dehydratase: Rpic_4448.
- L-Allothreonine <=> Glycine. L-Allothreonine <=> Glycine + Acetaldehyde (R06171, EC 4.1.2.48). Catalysed by threonine aldolase: Rpic_0754.
- 2-Fluorobenzoate <=> 2-Fluorocyclohexadiene-cis,cis-1,2-diol-1-carboxylate. 2-Fluorobenzoate + NADH + H+ + Oxygen <=> 2-Fluorocyclohexadiene-cis,cis-1,2-diol-1-carboxylate + NAD+ (R08100, EC 1.14.12.10). Catalysed by benzoate/toluate 1,2-dioxygenase subunit alpha: Rpic_1364; benzoate/toluate 1,2-dioxygenase subunit beta: Rpic_1365; benzoate/toluate 1,2-dioxygenase reductase component: Rpic_1366.
- 3-Fluorobenzoate <=> 5-Fluorocyclohexadiene-cis,cis-1,2-diol-1-carboxylate. 3-Fluorobenzoate + NADH + H+ + Oxygen <=> 5-Fluorocyclohexadiene-cis,cis-1,2-diol-1-carboxylate + NAD+ (R08109, EC 1.14.12.10). Catalysed by benzoate/toluate 1,2-dioxygenase subunit alpha: Rpic_1364; benzoate/toluate 1,2-dioxygenase subunit beta: Rpic_1365; benzoate/toluate 1,2-dioxygenase reductase component: Rpic_1366.
- 5-Fluorocyclohexadiene-cis,cis-1,2-diol-1-carboxylate <=> 4-Fluorocatechol. 5-Fluorocyclohexadiene-cis,cis-1,2-diol-1-carboxylate + NAD+ <=> 4-Fluorocatechol + NADH + CO2 + H+ (R08112, EC 1.3.1.25). Catalysed by dihydroxycyclohexadiene carboxylate dehydrogenase: Rpic_1367.
- 4-Fluorocatechol <=> 3-Fluoro-cis,cis-muconate. 4-Fluorocatechol + Oxygen <=> 3-Fluoro-cis,cis-muconate (R08115, EC 1.13.11.1). Catalysed by catechol 1,2-dioxygenase: Rpic_1363.
- 3-Fluoro-cis,cis-muconate <=> 4-Fluoromuconolactone (R08116, EC 5.5.1.1). Catalysed by muconate cycloisomerase: Rpic_1361.
- 4-Fluoromuconolactone <=> 2-Maleylacetate. 4-Fluoromuconolactone + H2O <=> 2-Maleylacetate + Hydrofluoric acid (R08121, EC 3.1.1.45). Catalysed by carboxymethylenebutenolidase: Rpic_2433, Rpic_4117.
- 4-Fluorobenzoate <=> 4-Fluorocyclohexadiene-cis,cis-1,2-diol-1-carboxylate. 4-Fluorobenzoate + NADH + H+ + Oxygen <=> 4-Fluorocyclohexadiene-cis,cis-1,2-diol-1-carboxylate + NAD+ (R08110, EC 1.14.12.10). Catalysed by benzoate/toluate 1,2-dioxygenase subunit alpha: Rpic_1364; benzoate/toluate 1,2-dioxygenase subunit beta: Rpic_1365; benzoate/toluate 1,2-dioxygenase reductase component: Rpic_1366.
- 4-Fluorocyclohexadiene-cis,cis-1,2-diol-1-carboxylate <=> 4-Fluorocatechol. 4-Fluorocyclohexadiene-cis,cis-1,2-diol-1-carboxylate + NAD+ <=> 4-Fluorocatechol + NADH + CO2 + H+ (R08113, EC 1.3.1.25). Catalysed by dihydroxycyclohexadiene carboxylate dehydrogenase: Rpic_1367.
- 2-Furoate <=> 2-Furoyl-CoA. ATP + 2-Furoate + CoA <=> AMP + Diphosphate + 2-Furoyl-CoA (R02986, EC 6.2.1.31). Catalysed by 2-furoate---CoA ligase: Rpic_2055.
- 2-Furoyl-CoA <=> S-(5-Hydroxy-2-furoyl)-CoA. 2-Furoyl-CoA + Acceptor + H2O <=> S-(5-Hydroxy-2-furoyl)-CoA + Reduced acceptor (R02987, EC 1.3.99.8). Catalysed by 2-furoyl-CoA dehydrogenase large subunit: Rpic_2052; 2-furoyl-CoA dehydrogenase FAD binding subunit: Rpic_2053; 2-furoyl-CoA dehydrogenase 2Fe-2S iron sulfur subunit: Rpic_2054.
- Propan-2-ol <=> Acetone. Propan-2-ol + NAD+ <=> Acetone + NADH + H+ (R10703, EC 1.1.1.-). Catalysed by alcohol dehydrogenase: Rpic_4415.
- L-Allothreonine <=> L-2-Amino-3-oxobutanoic acid. L-Allothreonine + NADP+ <=> L-2-Amino-3-oxobutanoic acid + NADPH + H+ (R10851, EC 1.1.1.381). Catalysed by 3-hydroxy acid dehydrogenase / malonic semialdehyde reductase: Rpic_0679.
- (S)-2-Aminobutanoate <=> 2-Oxobutanoate. (S)-2-Aminobutanoate + 2-Oxoglutarate <=> 2-Oxobutanoate + L-Glutamate (R10991, EC 2.6.1.42). Catalysed by branched-chain amino acid aminotransferase: Rpic_4107.
- (S)-2-Aminobutanoate <=> gamma-L-Glutamyl-L-2-aminobutyrate. ATP + L-Glutamate + (S)-2-Aminobutanoate <=> ADP + Orthophosphate + gamma-L-Glutamyl-L-2-aminobutyrate (R10993, EC 6.3.2.2). Catalysed by glutamate---cysteine ligase: Rpic_0200.
- gamma-L-Glutamyl-L-2-aminobutyrate <=> Ophthalmate. ATP + gamma-L-Glutamyl-L-2-aminobutyrate + Glycine <=> ADP + Orthophosphate + Ophthalmate (R10994, EC 6.3.2.3). Catalysed by glutathione synthase: Rpic_0201.
- Triacylated phosphatidyl-myo-inositol tetramannoside <=> Triacylated phosphatidyl-myo-inositol pentamannoside. beta-D-Mannosylphosphodecaprenol + Triacylated phosphatidyl-myo-inositol tetramannoside <=> Decaprenol phosphate + Triacylated phosphatidyl-myo-inositol pentamannoside (R11997, EC 2.4.1.-). Catalysed by alpha-1,2-mannosyltransferase: Rpic_0598.
- H. pylori KDO2-lipid IVA <=> Stearoyl-KDO2-lipid IVA. Octadecanoyl-[acyl-carrier protein] + H. pylori KDO2-lipid IVA <=> Stearoyl-KDO2-lipid IVA + Acyl-carrier protein (R12193, EC 2.3.1.-). Catalysed by Kdo2-lipid IVA lauroyltransferase/acyltransferase: Rpic_0037, Rpic_0038.
- Acyl-[acyl-carrier protein] <=> Acyl phosphate. Acyl-[acyl-carrier protein] + Orthophosphate <=> Acyl phosphate + Acyl-carrier protein (R12240, EC 2.3.1.274). Catalysed by phosphate acyltransferase: Rpic_0914.
- 2-Aminoethylphosphonate <=> Phosphonoacetaldehyde. 2-Aminoethylphosphonate + Oxygen + H2O <=> Phosphonoacetaldehyde + Ammonia + Hydrogen peroxide (R13389, EC 1.5.3.27). Catalysed by 2-(methylaminoethyl)phosphonate oxidase: Rpic_4472.
- Acyl-[acyl-carrier protein] + Malonyl-[acyl-carrier protein] <=> 3-Oxoacyl-[acyl-carrier protein] + CO2 + Acyl-carrier protein (R02768, EC 2.3.1.179, 2.3.1.41). Catalysed by 3-oxoacyl-[acyl-carrier-protein] synthase I: Rpic_0303, Rpic_4771, Rpic_4775; 3-oxoacyl-[acyl-carrier-protein] synthase II: Rpic_0919, Rpic_4774.

Other genes on the map:
- Rpic_1104: cytochrome c oxidase, cbb3-type, subunit I [K00404; EC 7.1.1.9]
- Rpic_1105: cytochrome c oxidase, cbb3-type, subunit II [K00405]
- Rpic_1107: cytochrome c oxidase, cbb3-type, subunit III [K00406]
- Rpic_1106: conserved hypothetical signal peptide protein [K00407]
- Rpic_1794: ubiquinol-cytochrome c reductase, iron-sulfur subunit [K00411; EC 7.1.1.8]
- Rpic_3206: ubiquinol-cytochrome c reductase, iron-sulfur subunit [K00411; EC 7.1.1.8]
- Rpic_3205: Cytochrome b/b6 domain [K00412]
- Rpic_3204: cytochrome c1 [K00413]
- Rpic_2718: fatty acid desaturase [K00507; EC 1.14.19.1]
- Rpic_3518: ATP synthase F0, A subunit [K02108]
- Rpic_3516: ATP synthase F0, B subunit [K02109]
- Rpic_3517: ATP synthase F0, C subunit [K02110]
- Rpic_3514: ATP synthase F1, alpha subunit [K02111; EC 7.1.2.2, 7.2.2.1]
- Rpic_3512: ATP synthase F1, beta subunit [K02112; EC 7.1.2.2, 7.2.2.1]
- Rpic_3515: ATP synthase F1, delta subunit [K02113]
- Rpic_3511: cyclic nucleotide-binding protein [K02114]
- Rpic_4469: ATP synthase F1, epsilon subunit [K02114]
- Rpic_3513: ATP synthase F1, gamma subunit [K02115]
- Rpic_0221: cytochrome c oxidase assembly protein CtaG/Cox11 [K02258]
- Rpic_0219: cytochrome c oxidase, subunit I [K02274; EC 7.1.1.9]
- Rpic_4873: cytochrome c oxidase, subunit I [K02274; EC 7.1.1.9]
- Rpic_0218: cytochrome c oxidase, subunit II [K02275; EC 7.1.1.9]
- Rpic_4872: cytochrome c oxidase subunit II [K02275; EC 7.1.1.9]
- Rpic_0223: cytochrome c oxidase subunit III [K02276; EC 7.1.1.9]
- Rpic_4874: cytochrome c oxidase subunit III [K02276; EC 7.1.1.9]
- Rpic_4875: cytochrome c oxidase subunit III [K02276; EC 7.1.1.9]
- Rpic_4876: conserved hypothetical protein [K02277; EC 7.1.1.9]
- Rpic_1875: cytochrome o ubiquinol oxidase, subunit III [K02299]
- Rpic_3161: cytochrome o ubiquinol oxidase, subunit III [K02299]
- Rpic_1874: cytochrome o ubiquinol oxidase subunit IV [K02300]
- Rpic_3160: cytochrome o ubiquinol oxidase subunit IV [K02300]
- Rpic_0642: lipopolysaccharide heptosyltransferase I [K02841; EC 2.4.99.23]
- Rpic_0486: lipopolysaccharide heptosyltransferase II [K02843; EC 2.4.99.24]
- Rpic_2401: O-antigen ligase [K02847; EC 2.4.99.26]
- Rpic_3095: Peptidoglycan glycosyltransferase [K03587; EC 3.4.16.4]
- Rpic_3020: monofunctional biosynthetic peptidoglycan transglycosylase [K03814; EC 2.4.99.28]
- Rpic_2434: FAD-dependent pyridine nucleotide-disulphide oxidoreductase [K03885; EC 1.6.5.9]
- Rpic_3254: penicillin-binding protein, 1A family [K05366; EC 2.4.99.28, 3.4.16.4]
- Rpic_3687: penicillin-binding protein 2 [K05515; EC 3.4.16.4]
- Rpic_0183: Serine-type D-Ala-D-Ala carboxypeptidase [K07258; EC 3.4.16.4]
- Rpic_0500: D-alanyl-D-alanine carboxypeptidase/D-alanyl-D-alanine-endopeptidase [K07259; EC 3.4.16.4, 3.4.21.-]
- Rpic_1791: cytochrome c class I [K08738]
- Rpic_2493: cytochrome c class I [K08738]
- Rpic_2536: cytochrome c class I [K08738]
- Rpic_3458: cytochrome c class I [K08738]
- Rpic_2111: conserved hypothetical protein [K24843]
- Rpic_4662: conserved hypothetical protein [K24843]

The pathway described above: Metabolic pathways - Ralstonia pickettii 12J
KEGG pathway rpi01100

Modules complete in this genome:
- Valine/isoleucine biosynthesis, pyruvate => valine / 2-oxobutanoate => isoleucine (M00019)
- Serine biosynthesis, glycerate-3P => serine (M00020)
- Shikimate pathway, phosphoenolpyruvate + erythrose-4P => chorismate (M00022)
- Tryptophan biosynthesis, chorismate => tryptophan (M00023)
- Phenylalanine biosynthesis, chorismate => phenylpyruvate => phenylalanine (M00024)
- Tyrosine biosynthesis, chorismate => HPP => tyrosine (M00025)
- Tetrahydrofolate biosynthesis, GTP => THF (M00126)
- Histidine biosynthesis, PRPP => histidine (M00026)
- Ornithine biosynthesis, glutamate => ornithine (M00028)
- De novo purine biosynthesis, PRPP + glutamine => IMP (M00048)
- Adenine ribonucleotide biosynthesis, IMP => ADP,ATP (M00049)
- Guanine ribonucleotide biosynthesis, IMP => GDP,GTP (M00050)
- Pyrimidine ribonucleotide biosynthesis, UMP => UDP/UTP,CDP/CTP (M00052)
- Cytochrome c oxidase, cbb3-type (M00156)
- Deoxyribonucleotide biosynthesis, ADP/GDP/CDP/UDP => dATP/dGTP/dCTP/dUTP (M00053)
- beta-Oxidation, acyl-CoA synthesis (M00086)
- GABA biosynthesis, eukaryotes, putrescine => GABA (M00135)
- CMP-KDO biosynthesis, ribulose-5P => CMP-KDO (M00063)
- Tyrosine degradation, tyrosine => homogentisate (M00044)
- Histidine degradation, histidine => N-formiminoglutamate => glutamate (M00045)
- NADH:quinone oxidoreductase, prokaryotes (M00144)
- Succinate dehydrogenase, prokaryotes (M00149)
- Citrate cycle, first carbon oxidation, oxaloacetate => 2-oxoglutarate (M00010)
- Citrate cycle, second carbon oxidation, 2-oxoglutarate => oxaloacetate (M00011)
- Glyoxylate cycle (M00012)
- Glycolysis, core module involving three-carbon compounds (M00002)
- Gluconeogenesis, oxaloacetate => fructose-6P (M00003)
- PRPP biosynthesis, ribose-5P => PRPP (M00005)
- Glycolysis (Embden-Meyerhof pathway), glucose => pyruvate (M00001)
- NAD biosynthesis, aspartate => quinolinate => NAD (M00115)
- Glutathione biosynthesis, glutamate => glutathione (M00118)
- Pantothenate biosynthesis, valine/L-aspartate => pantothenate (M00119)
- Pentose phosphate pathway, non-oxidative phase, fructose-6P => ribose-5P (M00007)
- Entner-Doudoroff pathway, glucose-6P => glyceraldehyde-3P + pyruvate (M00008)
- Citrate cycle (TCA cycle, Krebs cycle) (M00009)
- Proline biosynthesis, glutamate => proline (M00015)
- Lysine biosynthesis, succinyl-DAP pathway, aspartate => lysine (M00016)
- Threonine biosynthesis, aspartate => homoserine => threonine (M00018)
- Coenzyme A biosynthesis, pantothenate => CoA (M00120)
- Heme biosynthesis, plants and bacteria, glutamate => heme (M00121)
- Cobalamin biosynthesis, cobyrinate a,c-diamide => cobalamin (M00122)
- Biotin biosynthesis, pimeloyl-ACP/CoA => biotin (M00123)
- Homoprotocatechuate degradation, homoprotocatechuate => 2-oxohept-3-enedioate (M00533)
- Purine degradation, xanthine => urea (M00546)
- Cytochrome bc1 complex respiratory unit (M00151)
- Cytochrome c oxidase, prokaryotes (M00155)
- Benzene degradation, benzene => catechol (M00548)
- UDP-Glc biosynthesis, Glc => UDP-Glc (M00549)
- Galactonate degradation, De Ley-Doudoroff pathway, galactonate => glycerate-3P (M00552)
- Glycine cleavage system (M00621)
- Cytochrome o ubiquinol oxidase (M00417)
- Dissimilatory nitrate reduction, nitrate => ammonia (M00530)
- Benzoate degradation, benzoate => catechol / methylbenzoate => methylcatechol (M00551)
- Sulfur oxidation, SOX system, thiosulfate => sulfate (M00595)
- Catechol ortho-cleavage, catechol => 3-oxoadipate (M00568)
- Isoleucine biosynthesis, threonine => 2-oxobutanoate => isoleucine (M00570)
- Catechol meta-cleavage, catechol => acetyl-CoA / 4-methylcatechol => propanoyl-CoA (M00569)
- F-type ATPase, prokaryotes and chloroplasts (M00157)
- Phosphate acetyltransferase-acetate kinase pathway, acetyl-CoA => acetate (M00579)
- Leucine biosynthesis, 2-oxoisovalerate => 2-oxoisocaproate (M00432)
- Fatty acid biosynthesis, initiation (M00082)
- Fatty acid biosynthesis, elongation (M00083)
- CAM (Crassulacean acid metabolism), dark (M00168)
- Pyruvate oxidation, pyruvate => acetyl-CoA (M00307)
- beta-Oxidation (M00087)
- Phosphatidylethanolamine (PE) biosynthesis, PA => PS => PE (M00093)
- Arginine biosynthesis, ornithine => arginine (M00844)
- dTDP-L-Rha biosynthesis, Glc-1P => dTDP-L-Rha (M00793)
- Lipoic acid biosynthesis, plants and bacteria, octanoyl-ACP => dihydrolipoyl-E2/H (M00881)
- Molybdenum cofactor biosynthesis, GTP => molybdenum cofactor (M00880)
- Pyrimidine deoxyribonucleotide biosynthesis, UDP => dTTP (M00938)
- Proline degradation, proline => glutamate (M00970)
- Guanine ribonucleotide degradation, GMP => Urate (M00959)
- UDP-GlcNAc biosynthesis, prokaryotes, Fru-6P => UDP-GlcNAc (M00909)
- Adenine ribonucleotide degradation, AMP => Urate (M00958)
- Ubiquinone biosynthesis, O2-independent, prokaryotes, chorismate (+ polyprenyl-PP) => ubiquinol (M00989)
- UDP-MurNAc biosynthesis, Fru-6P => UDP-MurNAc (M00995)
- PreQ1 biosynthesis, GTP => 7-Aminomethyl-7-deazaguanine (M00988)
- UDP-MurNAc biosynthesis, anhMurNAc => UDP-MurNAc (M00996)
- Sulfide oxidation, sulfide => sulfur (M00985)
- Methylcitrate cycle (M00982)
- GDP-Man biosynthesis, Fru-6P => GDP-Man (M01000)
- GDP-6-deoxy-Tal biosynthesis, GDP-Man => GDP-6-deoxy-Tal (M01019)

Related pathways:
- Glycolysis / Gluconeogenesis; Citrate cycle (TCA cycle); Pentose phosphate pathway; Pentose and glucuronate interconversions; Fructose and mannose metabolism; Galactose metabolism; Ascorbate and aldarate metabolism; Fatty acid biosynthesis; Fatty acid degradation; Ubiquinone and other terpenoid-quinone biosynthesis; Oxidative phosphorylation; Arginine biosynthesis; Purine metabolism; Pyrimidine metabolism; Alanine, aspartate and glutamate metabolism; Glycine, serine and threonine metabolism; Monobactam biosynthesis; Cysteine and methionine metabolism; Valine, leucine and isoleucine degradation; Valine, leucine and isoleucine biosynthesis; Lysine biosynthesis; Lysine degradation; Arginine and proline metabolism; Carbapenem biosynthesis; Histidine metabolism; Tyrosine metabolism; Phenylalanine metabolism; Chlorocyclohexane and chlorobenzene degradation; Benzoate degradation; Fluorobenzoate degradation; Furfural degradation; Tryptophan metabolism; Phenylalanine, tyrosine and tryptophan biosynthesis; Novobiocin biosynthesis; Phenazine biosynthesis; beta-Alanine metabolism; Taurine and hypotaurine metabolism; Phosphonate and phosphinate metabolism; Selenocompound metabolism; Cyanoamino acid metabolism; D-Amino acid metabolism; Glutathione metabolism; Starch and sucrose metabolism; Amino sugar and nucleotide sugar metabolism; Streptomycin biosynthesis; Polyketide sugar unit biosynthesis; Acarbose and validamycin biosynthesis; Lipopolysaccharide biosynthesis; O-Antigen nucleotide sugar biosynthesis; Exopolysaccharide biosynthesis; Peptidoglycan biosynthesis; Teichoic acid biosynthesis; Glycerolipid metabolism; Inositol phosphate metabolism; Glycerophospholipid metabolism; alpha-Linolenic acid metabolism; Pyruvate metabolism; Dioxin degradation; Xylene degradation; Toluene degradation; Chloroalkane and chloroalkene degradation; Naphthalene degradation; Aminobenzoate degradation; Glyoxylate and dicarboxylate metabolism; Nitrotoluene degradation; Propanoate metabolism; Styrene degradation; Butanoate metabolism; C5-Branched dibasic acid metabolism; One carbon pool by folate; Methane metabolism; Carbon fixation by Calvin cycle; Other carbon fixation pathways; Thiamine metabolism; Riboflavin metabolism; Vitamin B6 metabolism; Nicotinate and nicotinamide metabolism; Pantothenate and CoA biosynthesis; Biotin metabolism; Lipoic acid metabolism; Folate biosynthesis; Porphyrin metabolism; Terpenoid backbone biosynthesis; Limonene degradation; Carotenoid biosynthesis; Pinene, camphor and geraniol degradation; Nitrogen metabolism; Sulfur metabolism; Caprolactam degradation; Biosynthesis of various plant secondary metabolites; Biosynthesis of unsaturated fatty acids
